One subsystem of 2016_01_12_model (marichards/methanococcus), a genome-scale metabolic model of an organism or community that the file does not name: 19 reactions and 2 genes.

1. aminopeptidase
   H+ + H2O + met-L-ala-L ⇌ L-Methionine + L-Alanine  (cytosol)
   Genes: mmp1204 or mmp1444

2. aminopeptidase
   H2O + ala-L-Thr-L ⇌ L-Alanine + L-Threonine  (cytosol)
   Genes: mmp1204 or mmp1444

3. aminopeptidase
   H2O + ala-L-glu-L ⇌ L-Alanine + L-Glutamate  (cytosol)
   Genes: mmp1204 or mmp1444

4. aminopeptidase
   H2O + gly-glu-L ⇌ Glycine + L-Glutamate  (cytosol)
   Genes: mmp1204 or mmp1444

5. aminopeptidase, EC 3.4.13.18
   H2O + gly-asp-L ⇌ L-Aspartate + Glycine  (cytosol)
   Genes: mmp1204 or mmp1444

6. Gly-Cys aminopeptidase, EC 3.4.11.2
   H2O + Gly-Cys ⇌ Glycine + L-Cysteine  (cytosol)
   Genes: mmp1204 or mmp1444

7. aminopeptidase
   H2O + gly-asn-L ⇌ Glycine + L-Asparagine  (cytosol)
   Genes: mmp1204 or mmp1444

8. Gly-Leu aminopeptidase, EC 3.4.11.2
   H2O + Gly-Leu ⇌ Glycine + L-Leucine  (cytosol)
   Genes: mmp1204 or mmp1444

9. aminopeptidase, EC 3.4.13.18
   H2O + L-alanylglycine ⇌ L-Alanine + Glycine  (cytosol)
   Genes: mmp1204 or mmp1444

10. membrane alanyl aminopeptidase, EC 3.4.11.2, 3.4.11.1, 3.4.11.23, 3.4.13.3
   H2O + Cys-Gly ⇌ Glycine + L-Cysteine  (cytosol)
   Genes: mmp1204 or mmp1444

11. aminopeptidase, EC 3.4.13.18
   H2O + Gly-Gln ⇌ Glycine + L-Glutamine  (cytosol)
   Genes: mmp1204 or mmp1444

12. Gly-Phe aminopeptidase, EC 3.4.11.2
   H2O + Gly-Phe ⇌ Glycine + L-Phenylalanine  (cytosol)
   Genes: mmp1204 or mmp1444

13. Gly-Try aminopeptidase, EC 3.4.11.2
   H2O + Gly-Tyr ⇌ Glycine + L-Tyrosine  (cytosol)
   Genes: mmp1204 or mmp1444

14. aminopeptidase, EC 3.4.13.18
   H2O + Gly-Met ⇌ L-Methionine + Glycine  (cytosol)
   Genes: mmp1204 or mmp1444

15. aminopeptidase, EC 3.4.13.18
   H2O + Ala-Gln ⇌ L-Alanine + L-Glutamine  (cytosol)
   Genes: mmp1204 or mmp1444

16. aminopeptidase, EC 3.4.13.18
   H2O + ala-L-asp-L ⇌ L-Alanine + L-Aspartate  (cytosol)
   Genes: mmp1204 or mmp1444

17. aminopeptidase, EC 3.4.13.18
   H2O + Ala-His ⇌ L-Alanine + L-Histidine  (cytosol)
   Genes: mmp1204 or mmp1444

18. aminopeptidase
   H2O + gly-pro-L → H+ + Glycine + L-Proline  (cytosol)
   Genes: mmp1204 or mmp1444

19. aminopeptidase, EC 3.4.13.18
   H2O + Ala-Leu → L-Alanine + L-Leucine  (cytosol)
   Genes: mmp1204 or mmp1444

Subsystem: Protein Degradation